Amino Acids Transporter in an organism or community that the file does not name
Subsystem of BIFADO (manuelgloeckler/ncmw), a genome-scale metabolic model of an organism or community that the file does not name. It holds 15 reactions and 27 genes.

1. L-methionine transport via ABC system (periplasm)
   ATP_C10H16N5O13P3 [cytosol] + H2O_H2O [cytosol] + L-Methionine_C5H11NO2S [extraorganism] -> ADP_C10H15N5O10P2 [cytosol] + H+ [cytosol] + Phosphate_H3O4P [cytosol] + L-Methionine_C5H11NO2S [cytosol]
   Genes: BIFADO_00810 and BIFADO_02028 and BIFADO_00812 and BIFADO_02030 and BIFADO_00811 and BIFADO_02029

2. L-valine transport via ABC system (periplasm)
   ATP_C10H16N5O13P3 [cytosol] + H2O_H2O [cytosol] + L-Valine_C5H11NO2 [extraorganism] -> ADP_C10H15N5O10P2 [cytosol] + H+ [cytosol] + Phosphate_H3O4P [cytosol] + L-Valine_C5H11NO2 [cytosol]
   Genes: BIFADO_00241 and BIFADO_00721 and BIFADO_00237 and BIFADO_00722 and BIFADO_00238 and BIFADO_00723 and BIFADO_00239 and BIFADO_00724 and BIFADO_00240 and BIFADO_00725 and BIFADO_00239 and BIFADO_00724

3. L-valine transport via eflux system (periplasm)
   H+ [cytosol] + L-Valine_C5H11NO2 [extraorganism] -> H+ [extraorganism] + L-Valine_C5H11NO2 [cytosol]
   Genes: BIFADO_01004 and BIFADO_01002

4. L-isoleucine transport via ABC system (periplasm)
   ATP_C10H16N5O13P3 [cytosol] + H2O_H2O [cytosol] + L-Isoleucine_C6H13NO2 [extraorganism] -> ADP_C10H15N5O10P2 [cytosol] + H+ [cytosol] + Phosphate_H3O4P [cytosol] + L-Isoleucine_C6H13NO2 [cytosol]
   Genes: BIFADO_00241 and BIFADO_00721 and BIFADO_00237 and BIFADO_00722 and BIFADO_00238 and BIFADO_00723 and BIFADO_00239 and BIFADO_00724 and BIFADO_00240 and BIFADO_00725 and BIFADO_00239 and BIFADO_00724

5. L-Isoleucine transport via eflux system (periplasm)
   H+ [cytosol] + L-Isoleucine_C6H13NO2 [extraorganism] -> H+ [extraorganism] + L-Isoleucine_C6H13NO2 [cytosol]
   Genes: BIFADO_01004 and BIFADO_01002

6. L-leucine transport via ABC system (periplasm)
   ATP_C10H16N5O13P3 [cytosol] + H2O_H2O [cytosol] + L-Leucine_C6H13NO2 [extraorganism] -> ADP_C10H15N5O10P2 [cytosol] + H+ [cytosol] + Phosphate_H3O4P [cytosol] + L-Leucine_C6H13NO2 [cytosol]
   Genes: BIFADO_00241 and BIFADO_00721 and BIFADO_00237 and BIFADO_00722 and BIFADO_00238 and BIFADO_00723 and BIFADO_00239 and BIFADO_00724 and BIFADO_00240 and BIFADO_00725 and BIFADO_00239 and BIFADO_00724

7. L-valine transport via eflux system (periplasm)
   H+ [cytosol] + L-Leucine_C6H13NO2 [extraorganism] -> H+ [extraorganism] + L-Leucine_C6H13NO2 [cytosol]
   Genes: BIFADO_01004 and BIFADO_01002

8. L-arginine transport out via proton antiport (cytoplasm to periplasm)
   H+ [cytosol] + L-Arginine_C6H14N4O2 [extraorganism] -> H+ [extraorganism] + L-Arginine_C6H14N4O2 [cytosol]
   Genes: BIFADO_00503

9. L-threonine transport via ABC system (periplasm)
   ATP_C10H16N5O13P3 [cytosol] + H2O_H2O [cytosol] + L-Threonine_C4H9NO3 [extraorganism] -> ADP_C10H15N5O10P2 [cytosol] + H+ [cytosol] + Phosphate_H3O4P [cytosol] + L-Threonine_C4H9NO3 [cytosol]
   Genes: BIFADO_00241 and BIFADO_00721 and BIFADO_00237 and BIFADO_00722 and BIFADO_00238 and BIFADO_00723 and BIFADO_00239 and BIFADO_00724 and BIFADO_00240 and BIFADO_00725 and BIFADO_00239 and BIFADO_00724

10. L-threonine  via sodium symport (periplasm)
   L-Threonine_C4H9NO3 [extraorganism] + Sodium_Na [extraorganism] -> L-Threonine_C4H9NO3 [cytosol] + Sodium_Na [cytosol]
   Genes: BIFADO_00769

11. Na+/Proline-L symporter (periplasm)
   Sodium_Na [extraorganism] + L-Proline_C5H9NO2 [extraorganism] -> Sodium_Na [cytosol] + L-Proline_C5H9NO2 [cytosol]
   Genes: BIFADO_00177

12. L-cysteine uptake via ABC system (periplasm), EC 3.6.3.21
   ATP_C10H16N5O13P3 [cytosol] + H2O_H2O [cytosol] + L-Cysteine_C3H7NO2S [extraorganism] -> ADP_C10H15N5O10P2 [cytosol] + H+ [cytosol] + Phosphate_H3O4P [cytosol] + L-Cysteine_C3H7NO2S [cytosol]
   Genes: BIFADO_00755

13. L-serine via sodium symport (periplasm)
   Sodium_Na [extraorganism] + L-Serine_C3H7NO3 [extraorganism] -> Sodium_Na [cytosol] + L-Serine_C3H7NO3 [cytosol]
   Genes: BIFADO_00769

14. L-Glutamine transport via ABC system (periplasm), EC 3.6.3.21
   ATP_C10H16N5O13P3 [cytosol] + H2O_H2O [cytosol] + L-Glutamine_C5H10N2O3 [extraorganism] -> ADP_C10H15N5O10P2 [cytosol] + H+ [cytosol] + Phosphate_H3O4P [cytosol] + L-Glutamine_C5H10N2O3 [cytosol]
   Genes: BIFADO_00895

15. L-glutamate transport via ABC system (periplasm), EC 3.6.3.21
   ATP_C10H16N5O13P3 [cytosol] + H2O_H2O [cytosol] + L-Glutamate_C5H9NO4 [extraorganism] -> ADP_C10H15N5O10P2 [cytosol] + H+ [cytosol] + Phosphate_H3O4P [cytosol] + L-Glutamate_C5H9NO4 [cytosol]
   Genes: BIFADO_00898 and BIFADO_00897 and BIFADO_00899 and BIFADO_00900